AGORA2 Escherichia coli 2866450: Citric acid cycle
Organism: Escherichia coli 2866450
26 reactions and 41 genes.

1. aconitase (half-reaction A, Citrate hydro-lyase), EC 4.2.1.3
   Citrate <=> cis-Aconitate + H2O  (cytosol)
   Genes: EC2866450_RS01455 or (EC2866450_RS08010 and EC2866450_RS08010)

2. aconitase (half-reaction B, Isocitrate hydro-lyase), EC 4.2.1.3
   cis-Aconitate + H2O <=> Isocitrate  (cytosol)
   Genes: EC2866450_RS01455 or (EC2866450_RS08010 and EC2866450_RS08010)

3. isocitrate dehydrogenase NAD irreversible
   Isocitrate + NAD+ => 2-Oxoglutarate + CO2 + NADH  (cytosol)

4. 2-oxoglutarate dehydrogenase, EC 1.2.4.2
   2-Oxoglutarate + H+ + Thiamine diphosphate => 3-Carboxy-1-hydroxypropyl-ThPP + CO2  (cytosol)
   Genes: 1116028.3.263_13.peg or 1116028.3.906_11.peg or 1116028.3.907_12.peg

5. 3-Carboxy-1-hydroxypropyl-ThPP:lipoamide, EC 1.2.4.2
   3-Carboxy-1-hydroxypropyl-ThPP + lipoamide <=> S-Succinyldihydrolipoamide + Thiamine diphosphate  (cytosol)
   Genes: 1116028.3.263_13.peg or 1116028.3.906_11.peg or 1116028.3.907_12.peg

6. Isocitrate Dehydrogenase (NADP), EC 1.1.1.42
   Isocitrate + NADP+ => 2-Oxoglutarate + CO2 + NADPH  (cytosol)
   Genes: 1116028.3.1428_7.peg

7. Isocitrate lyase, EC 4.1.3.1
   Isocitrate => glyoxylate + Succinate  (cytosol)
   Genes: 1116028.3.4621_41.peg

8. succinate dehydrogenase
   FAD + Succinate => FADH2 + Fumarate  (cytosol)

9. fumarate reductase, EC 1.3.99.1
   Fumarate + Menaquinol 8 => Menaquinone 8 + Succinate  (cytosol)
   Genes: 1116028.3.4799_26.peg or 1116028.3.4800_24.peg or 1116028.3.4802_22.peg or 1116028.3.904_22.peg or 1116028.3.905_23.peg

10. Malate dehydrogenase (menaquinone 8 as acceptor), EC 1.1.5.4
   L-malate + Menaquinone 8 => Menaquinol 8 + Oxaloacetate  (cytosol)
   Genes: 1116028.3.2574_40.peg

11. Malate Dehydrogenase, EC 1.1.1.299, 1.1.1.37
   L-malate + NAD+ <=> H+ + NADH + Oxaloacetate  (cytosol)
   Genes: 1116028.3.1007_38.peg or 1116028.3.3821_38.peg

12. ITP oxaloacetate carboxy lyase adding ITP phosphoenolpyruvate forming, irreversible
   ITP(3-) + Oxaloacetate => CO2 + IDP(3-) + Phosphoenolpyruvate  (cytosol)
   Genes: EC2866450_RS21700

13. Oxaloacetate synthase, reversible, EC 2.3.3.1, 2.3.3.3, 4.1.3.7
   Citrate + CoA + H+ <=> Acetyl-CoA + H2O + Oxaloacetate  (cytosol)
   Genes: 1116028.3.900.peg

14. phosphoenolpyruvate carboxykinase, EC 4.1.1.49
   ATP + Oxaloacetate => ADP + CO2 + Phosphoenolpyruvate  (cytosol)
   Genes: EC2866450_RS20370

15. succinate dehydrogenase (irreversible) (menaquinone8)
   Menaquinone 8 + Succinate => Fumarate + Menaquinol 8  (cytosol)
   Genes: 1116028.3.902_29.peg or 1116028.3.903_33.peg

16. fumarate reductase, EC 1.3.99.1
   2-Demethylmenaquinol 8 + Fumarate => 2-Demethylmenaquinone 8 + Succinate  (cytosol)
   Genes: 1116028.3.4799_26.peg or 1116028.3.4800_24.peg or 1116028.3.4802_22.peg or 1116028.3.904_22.peg or 1116028.3.905_23.peg

17. succinate dehydrogenase (irreversible), EC 1.3.5.2
   Ubiquinone-8 + Succinate => Fumarate + Ubiquinol-8  (cytosol)
   Genes: 1116028.3.902_29.peg or 1116028.3.903_33.peg

18. fumarate reductase, EC 1.3.99.1
   Fumarate + Ubiquinol-8 => Ubiquinone-8 + Succinate  (cytosol)

19. succinyl-CoA synthetase (ADP-forming), EC 6.2.1.5
   ATP + CoA + Succinate <=> ADP + phosphate + Succinyl-CoA  (cytosol)
   Genes: 1116028.3.908_21.peg or 1116028.3.909_20.peg

20. succinyl-CoA:enzyme N6-(dihydrolipoyl)lysine S-succinyltransferase, irreversible
   dihydrolipoamide + Succinyl-CoA => S-Succinyldihydrolipoamide + CoA  (cytosol)
   Genes: 1116028.3.263_13.peg or 1116028.3.906_11.peg or 1116028.3.907_12.peg

21. Fumarase, EC 4.2.1.2
   Fumarate + H2O <=> L-malate  (cytosol)
   Genes: 1116028.3.1918_36.peg or 1116028.3.1919_34.peg or 1116028.3.4741_35.peg or 1116028.3.4785_36.peg

22. (S)-Malate:FAD oxidoreductase, irreversible
   FAD + L-malate => FADH2 + Oxaloacetate  (cytosol)
   Genes: WP_000758074.1 or EC2866450_RS13210

23. Malate dehydrogenase (ubiquinone 8 as acceptor), EC 1.1.5.4
   L-malate + Ubiquinone-8 => Oxaloacetate + Ubiquinol-8  (cytosol)
   Genes: 1116028.3.2574_40.peg

24. malic enzyme (NAD), EC 1.1.1.38
   L-malate + NAD+ => CO2 + NADH + Pyruvate  (cytosol)
   Genes: EC2866450_RS09230 or WP_003965355.1

25. Citrate Lyase, EC 4.1.3.6
   Citrate => Acetate + Oxaloacetate  (cytosol)
   Genes: EC2866450_RS04095 or EC2866450_RS04090 or EC2866450_RS04100

26. succinate dehyrdogenase, EC 1.3.99.1
   FADH2 + Ubiquinone-8 <=> FAD + Ubiquinol-8  (cytosol)
   Genes: ((EC2866450_RS24555 or EC2866450_RS04660) and (EC2866450_RS04655 or EC2866450_RS24560 or EC2866450_RS24820 or WP_001427159.1)) or EC2866450_RS04645 or EC2866450_RS04650

Genes: 1116028.3.263_13.peg, 1116028.3.906_11.peg, 1116028.3.907_12.peg, EC2866450_RS01455, EC2866450_RS08010, EC2866450_RS04095, EC2866450_RS04090, EC2866450_RS04100, 1116028.3.4799_26.peg, 1116028.3.4800_24.peg, 1116028.3.4802_22.peg, 1116028.3.904_22.peg, 1116028.3.905_23.peg, 1116028.3.1918_36.peg, 1116028.3.1919_34.peg, 1116028.3.4741_35.peg, 1116028.3.4785_36.peg, 1116028.3.1428_7.peg, 1116028.3.4621_41.peg, WP_000758074.1, EC2866450_RS13210, 1116028.3.1007_38.peg, 1116028.3.3821_38.peg, 1116028.3.2574_40.peg, EC2866450_RS09230, WP_003965355.1, EC2866450_RS21700, 1116028.3.900.peg, EC2866450_RS20370, EC2866450_RS24555, EC2866450_RS04660, EC2866450_RS04655, EC2866450_RS24560, EC2866450_RS24820, WP_001427159.1, EC2866450_RS04645, EC2866450_RS04650, 1116028.3.902_29.peg, 1116028.3.903_33.peg, 1116028.3.908_21.peg, 1116028.3.909_20.peg